One subsystem of 1710.44 (emmamglass/ProbioticsAndWomensHealth), a genome-scale metabolic model of Cellulosimicrobium cellulans: 3 reactions and 2 genes.
The model file names no subsystems; reactions are grouped by the subsystem or pathway that their identifiers have in BiGG, VMH, KEGG or MetaCyc, so a group may be only a fragment of its pathway.
Gene identifiers with a prefix, such as cet:B8281_00515, appear to be sequence matches in KEGG and can belong to other species.

1. (R,R)-Butane-2,3-diol:NAD+ oxidoreductase, EC 1.1.1.4
   BDOH + NAD <=> ACTN + NADH + H+  (cytosol)
   Genes: cet:B8281_00515

2. (R)-Acetoin:NAD+ oxidoreductase, EC 1.1.1.303
   (-)-acetoin + NAD <=> DTYL + NADH + H+  (cytosol)
   Genes: cet:B8281_00515

3. butanal dehydrogenase, EC 1.2.1.10, 1.2.1.57, 1.2.1.87
   Butanal + NAD + CoA <=> NADH + H+ + Butyryl-CoA  (cytosol)
   Genes: cet:B8281_09525

Genes: cet:B8281_00515, cet:B8281_09525

Subsystem: Butanoate metabolism